Benzoate degradation in Escherichia coli M863
Subsystem of AGORA2 Escherichia coli M863, a genome-scale metabolic model of Escherichia coli M863, version 2.01. It holds 4 reactions and 3 genes.

1. 3-oxoadipyl-CoA thiolase, EC 2.3.1.174
   CoA + 3-Oxoadipyl-CoA => Acetyl-CoA + Succinyl-CoA  (cytosol)

2. 1,2-dihydrodihydroxybenzoate dehydrogenase, EC 1.3.1.25
   cis-1,2-dihydroxycyclohexa-3,5-diene-1-carboxylate + NAD+ => Catechol + CO2 + H+ + NADH  (cytosol)
   Genes: WP_000347644.1
   MetaNetX MNXR989

3. benzoylformate carboxy-lyase
   Benzoylformate + H+ <=> Benzaldehyde + CO2  (cytosol)
   Genes: ERJG_RS22710

4. 4-carboxymuconolactone decarboxylase, EC 4.1.1.44
   2-Carboxy-2,5-dihydro-5-oxofuran-2-acetate + H+ => 5-Oxo-4,5-dihydrofuran-2-acetate + CO2  (cytosol)
   Genes: WP_000386955.1
   MetaNetX MNXR228